Cardiolipin Biosynthesis CL(i-14:0/i-16:0/21:0/i-22:0) (SMP0569981)

Organism: Bos taurus
Category: Metabolite Pathway / Metabolic
Propagated by homology from SMP0447086

Description:
Cardiolipin (CL) is an important component of the inner mitochondrial membrane where it constitutes about 20% of the total lipid composition. It is essential for the optimal function of numerous enzymes that are involved in mitochondrial energy metabolism (Wikipedia). Cardiolipin biosynthesis occurs mainly in the mitochondria, but there also exists an alternative synthesis route for CDP-diacylglycerol that takes place in the endoplasmic reticulum. This second route may supplement this pathway. All membrane-localized enzymes are coloured dark green in the image. First, dihydroxyacetone phosphate (or glycerone phosphate) from glycolysis is used by the cytosolic enzyme glycerol-3-phosphate dehydrogenase [NAD(+)] to synthesize sn-glycerol 3-phosphate. Second, the mitochondrial outer membrane enzyme glycerol-3-phosphate acyltransferase esterifies an acyl-group to the sn-1 position of sn-glycerol 3-phosphate to form 1-acyl-sn-glycerol 3-phosphate (lysophosphatidic acid or LPA). Third, the enzyme 1-acyl-sn-glycerol-3-phosphate acyltransferase converts LPA into phosphatidic acid (PA or 1,2-diacyl-sn-glycerol 3-phosphate) by esterifying an acyl-group to the sn-2 position of the glycerol backbone. PA is then transferred to the inner mitochondrial membrane to continue cardiolipin synthesis. Fourth, magnesium-dependent phosphatidate cytidylyltransferase catalyzes the conversion of PA into CDP-diacylglycerol. Fifth, CDP-diacylglycerol--glycerol-3-phosphate 3-phosphatidyltransferase synthesizes phosphatidylglycerophosphate (PGP). Sixth, phosphatidylglycerophosphatase and protein-tyrosine phosphatase dephosphorylates PGP to form phosphatidylglycerol (PG). Last, cardiolipin synthase catalyzes the synthesis of cardiolipin by transferring a phosphatidyl group from a second CDP-diacylglycerol to PG. It requires a divalent metal cation cofactor.

Reactions among these elements:
1. Dihydroxyacetone phosphate + NADH => Glycerol 3-phosphate + NAD; catalyst: Glycerol-3-phosphate dehydrogenase [NAD(+)], cytoplasmic (GPD1)
2. Isotetradecanoyl-CoA + Glycerol 3-phosphate => Coenzyme A + LysoPA(i-14:0/0:0); catalyst: Glycerol-3-phosphate acyltransferase
3. LysoPA(i-14:0/0:0) + Isohexadecanoyl-CoA => PA(i-14:0/i-16:0) + Coenzyme A; catalyst: 1-Acyl-sn-glycerol-3-phosphate acyltransferase epsilon
4. Cytidine triphosphate + PA(i-14:0/i-16:0) => Pyrophosphate + CDP-DG(i-14:0/i-16:0); catalyst: Phosphatidate cytidylyltransferase 2
5. CDP-DG(i-14:0/i-16:0) + Glycerol 3-phosphate => PGP(i-14:0/i-16:0) + Cytidine monophosphate; catalyst: CDP-diacylglycerol--glycerol-3-phosphate 3-phosphatidyltransferase, mitochondrial

Proteins:
Glycerol-3-phosphate dehydrogenase [NAD(+)], cytoplasmic (GPD1, Q5EA88); Glycerol-3-phosphate dehydrogenase [NAD(+)], cytoplasmic (GPD1, Q2HJE6); Phosphatidate cytidylyltransferase 2 (CDS2, A0JNC1); CDP-diacylglycerol--glycerol-3-phosphate 3-phosphatidyltransferase, mitochondrial (PGS1, Q2KJ28); Glycerol-3-phosphate acyltransferase; 1-Acyl-sn-glycerol-3-phosphate acyltransferase epsilon; Phosphatidylglycerophosphatase and protein-tyrosine phosphatase 1; Cardiolipin synthase

Genes in the diagram:
GPAM, AGPAT4, PTPMT1, CRLS1

Metabolites:
CDP-DG(i-14:0/i-16:0); Coenzyme A; Cytidine monophosphate; Cytidine triphosphate; Dihydroxyacetone phosphate; Glycerol 3-phosphate; Hydrogen Ion; Isohexadecanoyl-CoA; Isotetradecanoyl-CoA; LysoPA(i-14:0/0:0); NAD; NADH; PA(i-14:0/i-16:0); PG(16:0/16:0); PGP(i-14:0/i-16:0); Phosphate; Pyrophosphate; Water

References:
PMID 16305752, PMID 16276094, PMID 19393038